Nucleotide salvage pathway in an organism or community that the file does not name
Subsystem of Model Exported from COBRA Toolbox (VorholtLab/PhyllosphereDynamics), a genome-scale metabolic model of an organism or community that the file does not name. It holds 4 reactions and 5 genes.

reaction | equation | compartment | EC | gene rule | PMID
ADPT: Adenine phosphoribosyltransferase | Adenine + 5-Phospho-alpha-D-ribose 1-diphosphate -> AMP + Diphosphate | cytosol | 2.4.2.7, 2.4.2.8 | WP_062440276.1 or WP_062443551.1 | -
GUAPRT: Guanine phosphoribosyltransferase | Guanine + 5-Phospho-alpha-D-ribose 1-diphosphate -> GMP + Diphosphate | cytosol | 2.4.2.22, 2.4.2.7, 2.4.2.8 | WP_062424236.1 or WP_062427617.1 or WP_062443551.1 | -
HXPRT: Hypoxanthine phosphoribosyltransferase (Hypoxanthine) | Hypoxanthine + 5-Phospho-alpha-D-ribose 1-diphosphate -> IMP + Diphosphate | cytosol | 2.4.2.8 | WP_062424236.1 or WP_062427617.1 | -
UPPRT: Uracil phosphoribosyltransferase | 5-Phospho-alpha-D-ribose 1-diphosphate + Uracil -> Diphosphate + UMP | cytosol | 2.4.2.9 | WP_062427135.1 | -

Genes: WP_062440276.1, WP_062443551.1, WP_062424236.1, WP_062427617.1, WP_062427135.1